# Biosynthesis of secondary metabolites - Planococcus sp. MB-3u-03 (part 2 of 2)
KEGG pathway plx01110
Organism: Planococcus sp. MB-3u-03 (Prokaryotes > Bacteria > Bacilli > Planococcus)
Projected from a reference pathway through KEGG orthologs, so not all of it need apply to this organism.

[Further reactions]
- L-Arogenate <=> L-Phenylalanine. L-Arogenate <=> L-Phenylalanine + H2O + CO2 (R00691, EC 4.2.1.51). Catalysed by prephenate dehydratase: CW734_08590.
- Presqualene diphosphate <=> 4,4'-Diapophytoene. Presqualene diphosphate <=> 4,4'-Diapophytoene + Diphosphate (R09793, EC 2.5.1.96). Catalysed by 4,4'-diapophytoene synthase: CW734_15690.
- trans,trans-Farnesyl diphosphate <=> di-trans,poly-cis-Undecaprenyl diphosphate. trans,trans-Farnesyl diphosphate + 8 Isopentenyl diphosphate <=> di-trans,poly-cis-Undecaprenyl diphosphate + 8 Diphosphate (R06447, EC 2.5.1.31). Catalysed by undecaprenyl diphosphate synthase: CW734_11230.
- trans,trans-Farnesyl diphosphate <=> all-trans-Heptaprenyl diphosphate. trans,trans-Farnesyl diphosphate + 4 Isopentenyl diphosphate <=> all-trans-Heptaprenyl diphosphate + 4 Diphosphate (R09247, EC 2.5.1.30). Catalysed by heptaprenyl diphosphate synthase component 1: CW734_10715.
- Acyl-carrier protein + Malonyl-CoA <=> Malonyl-[acyl-carrier protein]. Malonyl-CoA + Acyl-carrier protein <=> CoA + Malonyl-[acyl-carrier protein] (R01626, EC 2.3.1.39). Catalysed by [acyl-carrier-protein] S-malonyltransferase: fabD (CW734_11380).
- Acetyl-CoA <=> Malonyl-CoA. ATP + Acetyl-CoA + HCO3- <=> ADP + Orthophosphate + Malonyl-CoA (R00742, EC 6.4.1.2). Catalysed by acetyl-CoA carboxylase, biotin carboxylase subunit: CW734_11690; acetyl-CoA carboxylase biotin carboxyl carrier protein: CW734_09205, CW734_11685.
- Acetaldehyde <=> Acetate. Acetaldehyde + NAD+ + H2O <=> Acetate + NADH + H+ (R00710, EC 1.2.1.3). Catalysed by aldehyde dehydrogenase (NAD+): CW734_04405, CW734_12100.
- Acetate <=> Acetyl-CoA. ATP + Acetate + CoA <=> AMP + Diphosphate + Acetyl-CoA (R00235, EC 6.2.1.1). Catalysed by acetyl-CoA synthetase: CW734_07830, CW734_07890.
- Propanoyl-CoA + Acetyl-CoA <=> 2-Methylacetoacetyl-CoA. Propanoyl-CoA + Acetyl-CoA <=> CoA + 2-Methylacetoacetyl-CoA (R00927, EC 2.3.1.16). Catalysed by acetyl-CoA acyltransferase: CW734_03520.
- Acetaldehyde <=> Acetate. Acetaldehyde + NADP+ + H2O <=> Acetate + NADPH + H+ (R00711, EC 1.2.1.-). Catalysed by aldehyde dehydrogenase: CW734_15620.
- Malonyl-CoA <=> Dodecanoyl-[acyl-carrier protein]. Malonyl-CoA + Acetyl-CoA <=> Dodecanoyl-[acyl-carrier protein] (R11671). Catalysed by 3-oxoacyl-[acyl-carrier protein] reductase: CW734_03060, CW734_04400, CW734_05550, CW734_11090, CW734_11375, CW734_16845; enoyl-[acyl-carrier protein] reductase I: CW734_12160; [acyl-carrier-protein] S-malonyltransferase: fabD.
- L-Aspartate <=> Oxaloacetate. L-Aspartate + 2-Oxoglutarate <=> Oxaloacetate + L-Glutamate (R00355, EC 2.6.1.1). Catalysed by aspartate aminotransferase: CW734_10570.
- sn-Glycerol 1-phosphate <=> Heptaprenylglyceryl phosphate. sn-Glycerol 1-phosphate + all-trans-Heptaprenyl diphosphate <=> Heptaprenylglyceryl phosphate + Diphosphate (R12699, EC 2.5.1.-). Catalysed by heptaprenylglyceryl phosphate synthase: CW734_06080.
- Pyruvate <=> Phosphoenolpyruvate. ATP + Pyruvate <=> ADP + Phosphoenolpyruvate (R00200, EC 2.7.1.40). Catalysed by pyruvate kinase: pyk (CW734_08010).
- Pyruvate <=> Acetyl-CoA. Pyruvate + CoA + NAD+ <=> Acetyl-CoA + CO2 + NADH + H+ (R00209, EC 1.2.1.104). Catalysed by pyruvate dehydrogenase E1 component subunit alpha: pdhA (CW734_11900); pyruvate dehydrogenase E1 component subunit beta: CW734_11895; dihydrolipoyl dehydrogenase: lpdA; pyruvate dehydrogenase E2 component (dihydrolipoyllysine-residue acetyltransferase): CW734_11890.
- L-Tyrosine <=> 3-(4-Hydroxyphenyl)pyruvate. L-Tyrosine + 2-Oxoglutarate <=> 3-(4-Hydroxyphenyl)pyruvate + L-Glutamate (R00734, EC 2.6.1.1, 2.6.1.9). Catalysed by aspartate aminotransferase: CW734_10570; histidinol-phosphate aminotransferase: CW734_02595.
- Dimethylallyl diphosphate <=> tRNA containing 6-isopentenyladenosine. Dimethylallyl diphosphate + tRNA adenine <=> Diphosphate + tRNA containing 6-isopentenyladenosine (R01122, EC 2.5.1.75). Catalysed by tRNA dimethylallyltransferase: CW734_11025.
- Menaquinone <=> Menaquinol. Menaquinone + H+ + NADH <=> Menaquinol + NAD+ (R02964, EC 1.6.5.2). Catalysed by NAD(P)H dehydrogenase (quinone): CW734_03375; NAD(P)H dehydrogenase (quinone): CW734_16695.
- Phylloquinol <=> Phylloquinone. Phylloquinone + NADH + H+ <=> Phylloquinol + NAD+ (R03816, EC 1.6.5.2). Catalysed by NAD(P)H dehydrogenase (quinone): CW734_03375; NAD(P)H dehydrogenase (quinone): CW734_16695.
- 2-Oxoglutarate <=> Succinyl-CoA. 2-Oxoglutarate + CoA + NAD+ <=> Succinyl-CoA + CO2 + NADH + H+ (R08549, EC 1.2.1.105). Catalysed by dihydrolipoyl dehydrogenase: lpdA; 2-oxoglutarate dehydrogenase E2 component (dihydrolipoamide succinyltransferase): CW734_10255.
- L-Glutamate <=> 2-Oxoglutarate. 2 L-Glutamate + NADP+ <=> L-Glutamine + 2-Oxoglutarate + NADPH + H+ (R00114, EC 1.4.1.13). Catalysed by glutamate synthase (NADPH) large chain: CW734_15750; glutamate synthase (NADPH) small chain: CW734_15745.
- L-Glutamate <=> L-Glutamyl 5-phosphate. ATP + L-Glutamate <=> ADP + L-Glutamyl 5-phosphate (R00239, EC 2.7.2.11). Catalysed by glutamate 5-kinase: proB (CW734_17580).
- Uroporphyrinogen I <=> Coproporphyrinogen I. Uroporphyrinogen I <=> Coproporphyrinogen I + 4 CO2 (R04972, EC 4.1.1.37). Catalysed by uroporphyrinogen decarboxylase: CW734_06800.
- Coproporphyrinogen III <=> Coproporphyrin III. Coproporphyrinogen III + 3 Oxygen <=> Coproporphyrin III + 3 Hydrogen peroxide (R04178, EC 1.3.3.15). Catalysed by protoporphyrinogen/coproporphyrinogen III oxidase: CW734_02655.
- Heme <=> Heme O. Heme + H2O + trans,trans-Farnesyl diphosphate <=> Heme O + Diphosphate (R07411, EC 2.5.1.141). Catalysed by heme o synthase: CW734_11795, CW734_17035.
- Heme O <=> Heme A. Heme O + H2O + 2 Acceptor <=> Heme A + 2 Reduced acceptor (R07412, EC 1.17.99.9). Catalysed by heme a synthase: CW734_11800.
- Heme <=> 5-Oxo-delta-bilirubin. Heme + 5 Reduced acceptor + 4 Oxygen <=> 5-Oxo-delta-bilirubin + Fe2+ + Formaldehyde + 5 Acceptor + 4 H2O (R10468, EC 1.14.99.48). Catalysed by heme oxygenase (staphylobilin-producing): CW734_17510.
- 3-Phospho-D-glycerate <=> 3-Phospho-D-glyceroyl phosphate. ATP + 3-Phospho-D-glycerate <=> ADP + 3-Phospho-D-glyceroyl phosphate (R01512, EC 2.7.2.3). Catalysed by phosphoglycerate kinase: pgk (CW734_07035).
- 3-Phospho-D-glycerate <=> 3-Phosphonooxypyruvate. 3-Phospho-D-glycerate + NAD+ <=> 3-Phosphonooxypyruvate + NADH + H+ (R01513, EC 1.1.1.95). Catalysed by D-3-phosphoglycerate dehydrogenase / 2-oxoglutarate reductase: CW734_15235.
- L-Serine <=> Pyruvate. L-Serine <=> Pyruvate + Ammonia (R00220, EC 4.3.1.17, 4.3.1.19). Catalysed by L-serine dehydratase: sdaAA (CW734_11400), sdaAB (CW734_11405); threonine dehydratase: CW734_02910, CW734_05600.
- L-Serine <=> O-Phospho-L-serine. O-Phospho-L-serine + H2O <=> L-Serine + Orthophosphate (R00582, EC 3.1.3.3). Catalysed by phosphoserine phosphatase: CW734_15230.
- L-Cystathionine <=> L-Cysteine. L-Cystathionine + H2O <=> L-Cysteine + Ammonia + 2-Oxobutanoate (R01001, EC 4.4.1.1). Catalysed by cystathionine gamma-lyase / homocysteine desulfhydrase: CW734_14630.
- L-Cystathionine <=> L-Homocysteine. L-Cystathionine + H2O <=> L-Homocysteine + Ammonia + Pyruvate (R01286, EC 4.4.1.13). Catalysed by cysteine-S-conjugate beta-lyase: CW734_12840; cysteine-S-conjugate beta-lyase: CW734_07360, CW734_13230.
- L-Homocysteine <=> L-Methionine. 5-Methyltetrahydrofolate + L-Homocysteine <=> Tetrahydrofolate + L-Methionine (R00946, EC 2.1.1.13). Catalysed by methionine synthase / methylenetetrahydrofolate reductase (NADH): CW734_04120.
- 2-(2'-Methylthio)ethylmalic acid <=> 3-(2'-Methylthio)ethylmalic acid (R08620, EC 4.2.1.170). Catalysed by 3-isopropylmalate/(R)-2-methylmalate dehydratase large subunit: leuC.
- 2-Oxo-5-methylthiopentanoic acid <=> Homomethionine. 2-Oxo-5-methylthiopentanoic acid + L-Amino acid <=> Homomethionine + 2-Oxo acid (R08622, EC 2.6.1.-). Catalysed by branched-chain amino acid aminotransferase: CW734_01800, CW734_17610.
- L-Homocysteine <=> L-Methionine. S-Methyl-L-methionine + L-Homocysteine <=> 2 L-Methionine (R11063, EC 2.1.1.10). Catalysed by homocysteine S-methyltransferase: CW734_17775.
- D-Glycerate <=> 2-Phospho-D-glycerate. D-Glycerate + ATP <=> 2-Phospho-D-glycerate + ADP (R08572, EC 2.7.1.165). Catalysed by glycerate 2-kinase: CW734_05730.
- 2-Phospho-D-glycerate <=> Phosphoenolpyruvate. 2-Phospho-D-glycerate <=> Phosphoenolpyruvate + H2O (R00658, EC 4.2.1.11). Catalysed by enolase 1/2/3: CW734_07055.
- 2-Phospho-D-glycerate <=> 3-Phospho-D-glycerate (R01518, EC 5.4.2.11, 5.4.2.12). Catalysed by 2,3-bisphosphoglycerate-dependent phosphoglycerate mutase: CW734_12730; 2,3-bisphosphoglycerate-independent phosphoglycerate mutase: CW734_07045.
- Ammonia <=> L-Glutamine. L-Glutamine + H2O <=> L-Glutamate + Ammonia (R00256, EC 3.5.1.2, 6.3.5.5). Catalysed by glutaminase: glsA (CW734_14985); carbamoyl-phosphate synthase large subunit: CW734_11535; carbamoyl-phosphate synthase small subunit: CW734_01485, CW734_11540; phosphoribosylformylglycinamidine synthase subunit PurQ / glutaminase: CW734_06025.
- L-Proline <=> (S)-1-Pyrroline-5-carboxylate. L-Proline + NAD+ <=> (S)-1-Pyrroline-5-carboxylate + NADH + H+ (R01248, EC 1.5.1.2). Catalysed by pyrroline-5-carboxylate reductase: proC (CW734_09760).
- L-Proline <=> (S)-1-Pyrroline-5-carboxylate. L-Proline + NADP+ <=> (S)-1-Pyrroline-5-carboxylate + NADPH + H+ (R01251, EC 1.5.1.2). Catalysed by pyrroline-5-carboxylate reductase: proC.
- L-Proline <=> (S)-1-Pyrroline-5-carboxylate. L-Proline + Quinone <=> (S)-1-Pyrroline-5-carboxylate + Hydroquinone (R01253, EC 1.5.5.2). Catalysed by proline dehydrogenase: CW734_02750.
- ATP + Glycerol <=> ADP + sn-Glycerol 3-phosphate (R00847, EC 2.7.1.30). Catalysed by glycerol kinase: glpK (CW734_04835), glpK (CW734_13050).
- Links D-Glyceraldehyde and D-Glycerate. D-Glyceraldehyde + NAD+ + H2O <=> D-Glycerate + NADH + H+ (R01752, EC 1.2.1.3). Catalysed by aldehyde dehydrogenase (NAD+): CW734_04405, CW734_12100.
- CDP-diacylglycerol <=> Phosphatidylserine. CDP-diacylglycerol + L-Serine <=> CMP + Phosphatidylserine (R01800, EC 2.7.8.8). Catalysed by CDP-diacylglycerol---serine O-phosphatidyltransferase: pssA (CW734_08770).
- Phosphatidylserine <=> Phosphatidylethanolamine. Phosphatidylserine <=> Phosphatidylethanolamine + CO2 (R02055, EC 4.1.1.65). Catalysed by phosphatidylserine decarboxylase: CW734_08775.
- Phosphatidate <=> CDP-diacylglycerol. CTP + Phosphatidate <=> Diphosphate + CDP-diacylglycerol (R01799, EC 2.7.7.41). Catalysed by phosphatidate cytidylyltransferase: CW734_11225.
- Phosphatidate <=> 1-Acyl-sn-glycerol 3-phosphate. Phosphatidate + CoA <=> 1-Acyl-sn-glycerol 3-phosphate + Acyl-CoA (R02241, EC 2.3.1.51). Catalysed by 1-acyl-sn-glycerol-3-phosphate acyltransferase: CW734_10340, CW734_10765.
- 1,2-Diacyl-sn-glycerol <=> Phosphatidate. ATP + 1,2-Diacyl-sn-glycerol <=> ADP + Phosphatidate (R02240, EC 2.7.1.107). Catalysed by diacylglycerol kinase (ATP): CW734_03715, CW734_06120.
- L-Ornithine <=> L-Glutamate 5-semialdehyde. L-Ornithine + 2-Oxoglutarate <=> L-Glutamate 5-semialdehyde + L-Glutamate (R00667, EC 2.6.1.13). Catalysed by ornithine--oxo-acid transaminase: CW734_07410.
- L-Glutamate 5-semialdehyde <=> L-Glutamyl 5-phosphate. L-Glutamate 5-semialdehyde + Orthophosphate + NADP+ <=> L-Glutamyl 5-phosphate + NADPH + H+ (R03313, EC 1.2.1.41). Catalysed by glutamate-5-semialdehyde dehydrogenase: CW734_17575.
- sn-Glycerol 3-phosphate <=> Glycerone phosphate. sn-Glycerol 3-phosphate + NAD+ <=> Glycerone phosphate + NADH + H+ (R00842, EC 1.1.1.94). Catalysed by glycerol-3-phosphate dehydrogenase (NAD(P)+): CW734_10745.
- sn-Glycerol 3-phosphate <=> Glycerone phosphate. sn-Glycerol 3-phosphate + NADP+ <=> Glycerone phosphate + NADPH + H+ (R00844, EC 1.1.1.94). Catalysed by glycerol-3-phosphate dehydrogenase (NAD(P)+): CW734_10745.
- sn-Glycerol 3-phosphate <=> Glycerone phosphate. sn-Glycerol 3-phosphate + FAD <=> Glycerone phosphate + FADH2 (R00848, EC 1.1.5.3). Catalysed by glycerol-3-phosphate dehydrogenase: CW734_04840, CW734_13045.
- sn-Glycerol 3-phosphate <=> 1-Acyl-sn-glycerol 3-phosphate. Acyl phosphate + sn-Glycerol 3-phosphate <=> 1-Acyl-sn-glycerol 3-phosphate + Orthophosphate (R12241, EC 2.3.1.275). Catalysed by acyl phosphate:glycerol-3-phosphate acyltransferase: CW734_14705.
- D-Ribulose 5-phosphate <=> D-Xylulose 5-phosphate (R01529, EC 5.1.3.1). Catalysed by ribulose-phosphate 3-epimerase: CW734_11430.
- 2-Polyprenyl-6-methoxy-1,4-benzoquinone <=> 2-Polyprenyl-3-methyl-6-methoxy-1,4-benzoquinone. 2-Polyprenyl-6-methoxy-1,4-benzoquinone + S-Adenosyl-L-methionine <=> 2-Polyprenyl-3-methyl-6-methoxy-1,4-benzoquinone + S-Adenosyl-L-homocysteine (R08774). Catalysed by demethylmenaquinone methyltransferase / 2-methoxy-6-polyprenyl-1,4-benzoquinol methylase: CW734_10710.
- D-Fructose 6-phosphate <=> D-Fructose 1,6-bisphosphate. ATP + D-Fructose 6-phosphate <=> ADP + D-Fructose 1,6-bisphosphate (R00756, EC 2.7.1.11). Catalysed by 6-phosphofructokinase 1: pfkA (CW734_08005).
- D-Fructose 1,6-bisphosphate <=> Glycerone phosphate + D-Glyceraldehyde 3-phosphate (R01068, EC 4.1.2.13). Catalysed by fructose-bisphosphate aldolase, class I: CW734_05590; fructose-bisphosphate aldolase, class II: fba (CW734_14345).
- D-Glyceraldehyde 3-phosphate <=> Glycerone phosphate (R01015, EC 5.3.1.1). Catalysed by triosephosphate isomerase (TIM): CW734_07040.
- D-Glyceraldehyde 3-phosphate <=> 3-Phospho-D-glyceroyl phosphate. D-Glyceraldehyde 3-phosphate + Orthophosphate + NAD+ <=> 3-Phospho-D-glyceroyl phosphate + NADH + H+ (R01061, EC 1.2.1.12, 1.2.1.59). Catalysed by glyceraldehyde 3-phosphate dehydrogenase (phosphorylating): gap (CW734_07030), gap (CW734_16210); glyceraldehyde-3-phosphate dehydrogenase (NAD(P)+) (phosphorylating): CW734_08080.
- D-Glyceraldehyde 3-phosphate <=> 3-Phospho-D-glyceroyl phosphate. D-Glyceraldehyde 3-phosphate + Orthophosphate + NADP+ <=> 3-Phospho-D-glyceroyl phosphate + NADPH + H+ (R01063, EC 1.2.1.59). Catalysed by glyceraldehyde-3-phosphate dehydrogenase (NAD(P)+) (phosphorylating): CW734_08080.
- D-Ribose 5-phosphate <=> 5-Phospho-alpha-D-ribose 1-diphosphate. ATP + D-Ribose 5-phosphate <=> AMP + 5-Phospho-alpha-D-ribose 1-diphosphate (R01049, EC 2.7.6.1). Catalysed by ribose-phosphate pyrophosphokinase: CW734_01440, CW734_13875.
- D-Ribose 5-phosphate <=> D-Ribulose 5-phosphate (R01056, EC 5.3.1.6). Catalysed by ribose 5-phosphate isomerase B: rpiB (CW734_14290).
- D-Glyceraldehyde 3-phosphate + Sedoheptulose 7-phosphate <=> D-Erythrose 4-phosphate + D-Fructose 6-phosphate. Sedoheptulose 7-phosphate + D-Glyceraldehyde 3-phosphate <=> D-Erythrose 4-phosphate + D-Fructose 6-phosphate (R08575, EC 2.2.1.2). Catalysed by transaldolase: fsa (CW734_14340).
- D-Fructose 6-phosphate <=> D-Fructose 1,6-bisphosphate. D-Fructose 1,6-bisphosphate + H2O <=> D-Fructose 6-phosphate + Orthophosphate (R00762, EC 3.1.3.11). Catalysed by fructose-1,6-bisphosphatase II: glpX (CW734_14330); fructose-1,6-bisphosphatase III: CW734_16920.
- 2-Oxoadipate <=> Glutaryl-CoA. 2-Oxoadipate + CoA + NAD+ <=> Glutaryl-CoA + CO2 + NADH + H+ (R01933, EC 1.2.1.-). Catalysed by dihydrolipoyl dehydrogenase: lpdA; 2-oxoglutarate dehydrogenase E2 component (dihydrolipoamide succinyltransferase): CW734_10255.
- Indole <=> L-Tryptophan. L-Serine + Indole <=> L-Tryptophan + H2O (R00674, EC 4.2.1.20). Catalysed by tryptophan synthase alpha chain: CW734_03555; tryptophan synthase beta chain: CW734_03550.
- S-Adenosyl-L-methionine <=> S-Adenosylmethioninamine. S-Adenosyl-L-methionine + H+ <=> S-Adenosylmethioninamine + CO2 (R00178, EC 4.1.1.50). Catalysed by S-adenosylmethionine decarboxylase: CW734_08085.
- 2,3,4,5-Tetrahydrodipicolinate <=> N-Acetyl-L-2-amino-6-oxopimelate. 2,3,4,5-Tetrahydrodipicolinate + Acetyl-CoA + H2O <=> N-Acetyl-L-2-amino-6-oxopimelate + CoA (R04364, EC 2.3.1.89). Catalysed by tetrahydrodipicolinate N-acetyltransferase: dapD (CW734_11975).
- L-Arginine <=> Urea + L-Ornithine. L-Arginine + H2O <=> L-Ornithine + Urea (R00551, EC 3.5.3.1). Catalysed by arginase: rocF (CW734_02100).
- L-Arginine <=> Agmatine. L-Arginine <=> Agmatine + CO2 (R00566, EC 4.1.1.19). Catalysed by arginine decarboxylase: CW734_11875.
- Agmatine <=> Putrescine. Agmatine + H2O <=> Putrescine + Urea (R01157, EC 3.5.3.11). Catalysed by agmatinase: speB (CW734_14480).
- Prephenate <=> 3-(4-Hydroxyphenyl)pyruvate. Prephenate + NAD+ <=> 3-(4-Hydroxyphenyl)pyruvate + CO2 + NADH + H+ (R01728, EC 1.3.1.12). Catalysed by prephenate dehydrogenase: CW734_10680.
- (S)-Malate <=> Oxaloacetate. (S)-Malate + Quinone <=> Oxaloacetate + Hydroquinone (R00361, EC 1.1.5.4). Catalysed by malate dehydrogenase (quinone): mqo (CW734_17645).
- (S)-Malate <=> Fumarate. (S)-Malate <=> Fumarate + H2O (R01082, EC 4.2.1.2). Catalysed by fumarate hydratase, class II: fumC (CW734_03215).
- D-Glucose 1-phosphate <=> alpha-D-Glucose 6-phosphate (R00959, EC 5.4.2.2). Catalysed by phosphoglucomutase: CW734_06610.
- alpha-D-Glucose 6-phosphate <=> beta-D-Glucose 6-phosphate (R02739, EC 5.3.1.9). Catalysed by glucose-6-phosphate isomerase: CW734_05875, CW734_09525.
- D-Glucono-1,5-lactone 6-phosphate <=> 6-Phospho-D-gluconate. D-Glucono-1,5-lactone 6-phosphate + H2O <=> 6-Phospho-D-gluconate (R02035, EC 3.1.1.31). Catalysed by 6-phosphogluconolactonase: CW734_02765.
- 6-Phospho-D-gluconate <=> D-Ribulose 5-phosphate. 6-Phospho-D-gluconate + NADP+ <=> D-Ribulose 5-phosphate + CO2 + NADPH + H+ (R01528, EC 1.1.1.44). Catalysed by 6-phosphogluconate dehydrogenase: gnd (CW734_09655).
- 6-Phospho-D-gluconate <=> D-Ribulose 5-phosphate. 6-Phospho-D-gluconate + NAD+ <=> D-Ribulose 5-phosphate + CO2 + NADH + H+ (R10221, EC 1.1.1.343). Catalysed by 6-phosphogluconate dehydrogenase: gnd.
- alpha-D-Glucose 6-phosphate <=> beta-D-Fructose 6-phosphate (R02740, EC 5.3.1.9). Catalysed by glucose-6-phosphate isomerase: CW734_05875, CW734_09525.
- alpha-D-Glucose 6-phosphate <=> D-Fructose 6-phosphate (R13199, EC 5.3.1.9). Catalysed by glucose-6-phosphate isomerase: CW734_05875, CW734_09525.
- D-Glucose 1-phosphate <=> D-Glucose 6-phosphate (R08639, EC 5.4.2.2). Catalysed by phosphoglucomutase: CW734_06610.
- D-Glucose 6-phosphate <=> D-Glucose. ATP + D-Glucose <=> ADP + D-Glucose 6-phosphate (R00299, EC 2.7.1.2). Catalysed by glucokinase: CW734_05845.
- D-Gluconic acid <=> 6-Phospho-D-gluconate. ATP + D-Gluconic acid <=> ADP + 6-Phospho-D-gluconate (R01737, EC 2.7.1.12). Catalysed by gluconokinase: gntK (CW734_09665).
- D-Glucose 6-phosphate <=> D-Fructose 6-phosphate (R00771, EC 5.3.1.9). Catalysed by glucose-6-phosphate isomerase: CW734_05875, CW734_09525.
- 1D-myo-Inositol 3-phosphate <=> myo-Inositol. 1D-myo-Inositol 3-phosphate + H2O <=> myo-Inositol + Orthophosphate (R01187, EC 3.1.3.25). Catalysed by myo-inositol-1(or 4)-monophosphatase: CW734_11850.
- Starch <=> D-Glucose 1-phosphate. Starch + Orthophosphate <=> Amylose + D-Glucose 1-phosphate (R02111, EC 2.4.1.1). Catalysed by glycogen phosphorylase: CW734_02800.
- Starch <=> Maltose + Dextrin. Starch <=> Dextrin + Maltose (R02112, EC 3.2.1.133). Catalysed by cyclomaltodextrinase / maltogenic alpha-amylase / neopullulanase: CW734_00790, CW734_12335, CW734_16310.
- Maltodextrin <=> Maltose. Maltodextrin + H2O <=> Maltose (R11262, EC 3.2.1.133). Catalysed by cyclomaltodextrinase / maltogenic alpha-amylase / neopullulanase: CW734_00790, CW734_12335, CW734_16310.
- L-Homoserine <=> O-Succinyl-L-homoserine. Succinyl-CoA + L-Homoserine <=> CoA + O-Succinyl-L-homoserine (R01777, EC 2.3.1.46). Catalysed by homoserine O-acetyltransferase/O-succinyltransferase: CW734_14870.
- O-Succinyl-L-homoserine <=> Succinate + L-Cystathionine. O-Succinyl-L-homoserine + L-Cysteine <=> L-Cystathionine + Succinate (R03260, EC 2.5.1.48). Catalysed by cystathionine gamma-synthase: CW734_05915, CW734_12390.
- Succinate <=> Succinyl-CoA. ATP + Succinate + CoA <=> ADP + Orthophosphate + Succinyl-CoA (R00405, EC 6.2.1.5). Catalysed by succinyl-CoA synthetase alpha subunit: CW734_11295; succinyl-CoA synthetase beta subunit: CW734_11300.
- Succinate <=> Fumarate. Quinone + Succinate <=> Hydroquinone + Fumarate (R02164, EC 1.3.5.1). Catalysed by succinate dehydrogenase flavoprotein subunit: CW734_08250; succinate dehydrogenase iron-sulfur subunit: CW734_08255; succinate dehydrogenase cytochrome b subunit: CW734_08245.
- Succinate <=> Succinyl-CoA. Succinyl-CoA + Acetate <=> Acetyl-CoA + Succinate (R10343, EC 2.8.3.18). Catalysed by succinyl-CoA:acetate CoA-transferase: CW734_15855, CW734_15865.
- L-Threonine <=> 2-Oxobutanoate. L-Threonine <=> 2-Oxobutanoate + Ammonia (R00996, EC 4.3.1.19). Catalysed by threonine dehydratase: CW734_02910, CW734_05600.
- Zeaxanthin <=> Zeaxanthin diglucoside. Zeaxanthin + 2 UDP-glucose <=> Zeaxanthin diglucoside + 2 UDP (R07574, EC 2.4.1.276). Catalysed by zeaxanthin glucosyltransferase: CW734_04670.
- Penicillin <=> 6-Aminopenicillanate. Penicillin + H2O <=> Carboxylate + 6-Aminopenicillanate (R02170, EC 3.5.1.11). Catalysed by penicillin G amidase: CW734_03620.
- Penicillin <=> Penicilloic acid. Penicillin + H2O <=> Penicilloic acid (R06363, EC 3.5.2.6). Catalysed by beta-lactamase class A: CW734_12705.
- Fe-coproporphyrin III <=> Coproporphyrin III. Fe-coproporphyrin III + 2 H+ <=> Coproporphyrin III + Fe2+ (R11329, EC 4.99.1.9). Catalysed by protoporphyrin/coproporphyrin ferrochelatase: hemH.
- 4,4'-Diaponeurosporene <=> 4,4'-Diaponeurosporenic acid. 4,4'-Diaponeurosporene + 3 Reduced acceptor + 3 Oxygen <=> 4,4'-Diaponeurosporenic acid + 3 Acceptor + 4 H2O (R07654). Catalysed by diapolycopene oxygenase: CW734_04965, CW734_15685.
- 4,4'-Diapolycopene <=> 4,4'-Diapolycopenedial. 4,4'-Diapolycopene + 4 Reduced acceptor + 4 Oxygen <=> 4,4'-Diapolycopenedial + 4 Acceptor + 6 H2O (R09671, EC 1.14.99.44). Catalysed by diapolycopene oxygenase: CW734_04965, CW734_15685.
- AMP <=> ADP. ATP + AMP <=> 2 ADP (R00127, EC 2.7.4.3). Catalysed by adenylate kinase: CW734_01955.
- IMP <=> 1-(5'-Phosphoribosyl)-5-formamido-4-imidazolecarboxamide. IMP + H2O <=> 1-(5'-Phosphoribosyl)-5-formamido-4-imidazolecarboxamide (R01127, EC 3.5.4.10). Catalysed by phosphoribosylaminoimidazolecarboxamide formyltransferase / IMP cyclohydrolase: purH (CW734_06050).
- IMP <=> Xanthosine 5'-phosphate. IMP + NAD+ + H2O <=> Xanthosine 5'-phosphate + NADH + H+ (R01130, EC 1.1.1.205). Catalysed by IMP dehydrogenase: CW734_01235.
- Xanthosine 5'-phosphate <=> Xanthine. Xanthosine 5'-phosphate + Diphosphate <=> Xanthine + 5-Phospho-alpha-D-ribose 1-diphosphate (R02142, EC 2.4.2.22, 2.4.2.8). Catalysed by hypoxanthine phosphoribosyltransferase: hpt (CW734_01515); xanthine phosphoribosyltransferase: CW734_02725.
- Xanthosine 5'-phosphate <=> Xanthosine. Xanthosine 5'-phosphate + H2O <=> Xanthosine + Orthophosphate (R02719, EC 3.1.3.5). Catalysed by 5'-nucleotidase / UDP-sugar diphosphatase: CW734_14010.
- Xanthosine <=> Xanthine. Xanthosine + Orthophosphate <=> Xanthine + alpha-D-Ribose 1-phosphate (R02297, EC 2.4.2.1). Catalysed by purine-nucleoside phosphorylase: deoD (CW734_10305).
- L-Asparagine <=> L-Aspartate. L-Asparagine + H2O <=> L-Aspartate + Ammonia (R00485, EC 3.5.1.1). Catalysed by L-asparaginase: CW734_10780.
- L-Asparagine <=> L-Aspartate. ATP + L-Aspartate + L-Glutamine + H2O <=> AMP + Diphosphate + L-Asparagine + L-Glutamate (R00578, EC 6.3.5.4). Catalysed by asparagine synthase (glutamine-hydrolysing): asnB (CW734_16105).
- Ethanol <=> Acetaldehyde. Ethanol + NAD+ <=> Acetaldehyde + NADH + H+ (R00754, EC 1.1.1.1). Catalysed by S-(hydroxymethyl)glutathione dehydrogenase / alcohol dehydrogenase: CW734_09515, CW734_14770.
- 5-Phosphoribosylamine <=> 5-Phospho-alpha-D-ribose 1-diphosphate. 5-Phosphoribosylamine + Diphosphate + L-Glutamate <=> L-Glutamine + 5-Phospho-alpha-D-ribose 1-diphosphate + H2O (R01072, EC 2.4.2.14). Catalysed by amidophosphoribosyltransferase: CW734_06035.
- L-Leucine <=> 4-Methyl-2-oxopentanoate. L-Leucine + 2-Oxoglutarate <=> 4-Methyl-2-oxopentanoate + L-Glutamate (R01090, EC 2.6.1.42). Catalysed by branched-chain amino acid aminotransferase: CW734_01800, CW734_17610.
- Butanoyl-CoA <=> Crotonoyl-CoA. Butanoyl-CoA + FAD <=> FADH2 + Crotonoyl-CoA (R01175, EC 1.3.8.1, 1.3.8.7). Catalysed by butyryl-CoA dehydrogenase: CW734_14380; acyl-CoA dehydrogenase: CW734_03530, CW734_15210.
- alpha-D-Glucose <=> beta-D-Glucose (R01602, EC 5.1.3.3). Catalysed by aldose 1-epimerase: CW734_04950.
- beta-D-Glucose <=> beta-D-Glucose 6-phosphate. ATP + beta-D-Glucose <=> ADP + beta-D-Glucose 6-phosphate (R01600, EC 2.7.1.2). Catalysed by glucokinase: CW734_05845.
- Apo-[acyl-carrier protein] <=> Acyl-carrier protein. CoA + Apo-[acyl-carrier protein] <=> Adenosine 3',5'-bisphosphate + Acyl-carrier protein (R01625, EC 2.7.8.7). Catalysed by holo-[acyl-carrier protein] synthase: CW734_03860.
- alpha-D-Glucose <=> alpha-D-Glucose 6-phosphate. ATP + alpha-D-Glucose <=> ADP + alpha-D-Glucose 6-phosphate (R01786, EC 2.7.1.2). Catalysed by glucokinase: CW734_05845.
- (S)-3-Hydroxybutanoyl-CoA <=> Crotonoyl-CoA. (S)-3-Hydroxybutanoyl-CoA <=> Crotonoyl-CoA + H2O (R03026, EC 4.2.1.150). Catalysed by short-chain-enoyl-CoA hydratase: CW734_06855, CW734_15170.
- (S)-2-Methylbutanoyl-CoA <=> 2-Methylbut-2-enoyl-CoA. (S)-2-Methylbutanoyl-CoA + Acceptor <=> 2-Methylbut-2-enoyl-CoA + Reduced acceptor (R03172, EC 1.3.8.1, 1.3.8.7). Catalysed by butyryl-CoA dehydrogenase: CW734_14380; acyl-CoA dehydrogenase: CW734_03530, CW734_15210.
- 5-Phosphoribosylamine <=> 5'-Phosphoribosylglycinamide. ATP + 5-Phosphoribosylamine + Glycine <=> ADP + Orthophosphate + 5'-Phosphoribosylglycinamide (R04144, EC 6.3.4.13). Catalysed by phosphoribosylamine---glycine ligase: CW734_06055.
- 5'-Phosphoribosylglycinamide <=> 5'-Phosphoribosyl-N-formylglycinamide. 10-Formyltetrahydrofolate + 5'-Phosphoribosylglycinamide <=> Tetrahydrofolate + 5'-Phosphoribosyl-N-formylglycinamide (R04325, EC 2.1.2.2). Catalysed by phosphoribosylglycinamide formyltransferase 1: CW734_06045.
- 5'-Phosphoribosyl-N-formylglycinamide <=> 2-(Formamido)-N1-(5'-phosphoribosyl)acetamidine. ATP + 5'-Phosphoribosyl-N-formylglycinamide + L-Glutamine + H2O <=> ADP + Orthophosphate + 2-(Formamido)-N1-(5'-phosphoribosyl)acetamidine + L-Glutamate (R04463, EC 6.3.5.3). Catalysed by phosphoribosylformylglycinamidine synthase subunit PurS: CW734_06020; phosphoribosylformylglycinamidine synthase subunit PurQ / glutaminase: CW734_06025.
- 2-(Formamido)-N1-(5'-phosphoribosyl)acetamidine <=> Aminoimidazole ribotide. ATP + 2-(Formamido)-N1-(5'-phosphoribosyl)acetamidine <=> ADP + Orthophosphate + Aminoimidazole ribotide (R04208, EC 6.3.3.1). Catalysed by phosphoribosylformylglycinamidine cyclo-ligase: CW734_06040.
- Aminoimidazole ribotide <=> 5-Carboxyamino-1-(5-phospho-D-ribosyl)imidazole. ATP + Aminoimidazole ribotide + HCO3- <=> ADP + Orthophosphate + 5-Carboxyamino-1-(5-phospho-D-ribosyl)imidazole (R07404, EC 6.3.4.18). Catalysed by 5-(carboxyamino)imidazole ribonucleotide synthase: CW734_06005.
- 1-(5-Phospho-D-ribosyl)-5-amino-4-imidazolecarboxylate <=> 1-(5'-Phosphoribosyl)-5-amino-4-(N-succinocarboxamide)-imidazole. ATP + 1-(5-Phospho-D-ribosyl)-5-amino-4-imidazolecarboxylate + L-Aspartate <=> ADP + Orthophosphate + 1-(5'-Phosphoribosyl)-5-amino-4-(N-succinocarboxamide)-imidazole (R04591, EC 6.3.2.6). Catalysed by phosphoribosylaminoimidazole-succinocarboxamide synthase: CW734_06015.
- 1-(5'-Phosphoribosyl)-5-amino-4-(N-succinocarboxamide)-imidazole <=> 1-(5'-Phosphoribosyl)-5-amino-4-imidazolecarboxamide. 1-(5'-Phosphoribosyl)-5-amino-4-(N-succinocarboxamide)-imidazole <=> Fumarate + 1-(5'-Phosphoribosyl)-5-amino-4-imidazolecarboxamide (R04559, EC 4.3.2.2). Catalysed by adenylosuccinate lyase: CW734_06010.
- 1-(5'-Phosphoribosyl)-5-amino-4-imidazolecarboxamide <=> 1-(5'-Phosphoribosyl)-5-formamido-4-imidazolecarboxamide. 10-Formyltetrahydrofolate + 1-(5'-Phosphoribosyl)-5-amino-4-imidazolecarboxamide <=> Tetrahydrofolate + 1-(5'-Phosphoribosyl)-5-formamido-4-imidazolecarboxamide (R04560, EC 2.1.2.3). Catalysed by phosphoribosylaminoimidazolecarboxamide formyltransferase / IMP cyclohydrolase: purH.
- N6-Acetyl-LL-2,6-diaminoheptanedioate <=> N-Acetyl-L-2-amino-6-oxopimelate. N6-Acetyl-LL-2,6-diaminoheptanedioate + 2-Oxoglutarate <=> N-Acetyl-L-2-amino-6-oxopimelate + L-Glutamate (R04467, EC 2.6.1.-). Catalysed by aminotransferase: CW734_12610.
- 2-Octaprenyl-6-methoxy-1,4-benzoquinone <=> 2-Octaprenyl-3-methyl-6-methoxy-1,4-benzoquinone. 2-Octaprenyl-6-methoxy-1,4-benzoquinone + S-Adenosyl-L-methionine <=> 2-Octaprenyl-3-methyl-6-methoxy-1,4-benzoquinone + S-Adenosyl-L-homocysteine (R04990). Catalysed by demethylmenaquinone methyltransferase / 2-methoxy-6-polyprenyl-1,4-benzoquinol methylase: CW734_10710.
- UDP-glucose <=> D-Glucose 1-phosphate. UTP + D-Glucose 1-phosphate <=> Diphosphate + UDP-glucose (R00289, EC 2.7.7.9). Catalysed by UTP--glucose-1-phosphate uridylyltransferase: galU (CW734_13005).
- D-Fructose <=> D-Fructose 6-phosphate. ATP + D-Fructose <=> ADP + D-Fructose 6-phosphate (R00760, EC 2.7.1.4). Catalysed by fructokinase: CW734_13825, CW734_15400, CW734_15535.
- Sucrose 6'-phosphate <=> Sucrose. Sucrose 6'-phosphate + H2O <=> Sucrose + Orthophosphate (R00805, EC 3.1.3.24). Catalysed by sucrose-6-phosphatase: CW734_03755.
- Sucrose <=> D-Fructose. Sucrose + H2O <=> D-Fructose + D-Glucose (R00801, EC 3.2.1.20). Catalysed by alpha-glucosidase: CW734_04725, CW734_05870, CW734_05885.
- (S)-3-Methyl-2-oxopentanoic acid + Enzyme N6-(lipoyl)lysine <=> [Dihydrolipoyllysine-residue (2-methylpropanoyl)transferase] S-(2-methylbutanoyl)dihydrolipoyllysine + CO2 (R04225, EC 1.2.4.4). Catalysed by 2-oxoisovalerate dehydrogenase E1 component subunit alpha: CW734_09305; 2-oxoisovalerate dehydrogenase E1 component subunit beta: CW734_09310.
- Enzyme N6-(dihydrolipoyl)lysine + NAD+ <=> Enzyme N6-(lipoyl)lysine + NADH + H+ (R07618, EC 1.8.1.4). Catalysed by dihydrolipoyl dehydrogenase: lpdA.

[Other genes on the map]
- CW734_15225: nitric oxide synthase [K00491; EC 1.14.14.47]
- CW734_11385: phosphate acyltransferase PlsX [K03621; EC 2.3.1.274]

[Modules complete in this genome]
- Valine/isoleucine biosynthesis, pyruvate => valine / 2-oxobutanoate => isoleucine (M00019)
- Cysteine biosynthesis, serine => cysteine (M00021)
- Shikimate pathway, phosphoenolpyruvate + erythrose-4P => chorismate (M00022)
- Riboflavin biosynthesis, plants and bacteria, GTP => riboflavin/FMN/FAD (M00125)
- C10-C20 isoprenoid biosynthesis, bacteria (M00364)
- Menaquinone biosynthesis, chorismate (+ polyprenyl-PP) => menaquinol (M00116)
- Pantothenate biosynthesis, valine/L-aspartate => pantothenate (M00119)
- Leucine biosynthesis, 2-oxoisovalerate => 2-oxoisocaproate (M00432)

[Related pathways]
- Glycolysis / Gluconeogenesis; Citrate cycle (TCA cycle); Pentose phosphate pathway; Ascorbate and aldarate metabolism; Mycolic acid biosynthesis; Steroid biosynthesis; Ubiquinone and other terpenoid-quinone biosynthesis; Arginine biosynthesis; Purine metabolism; Alanine, aspartate and glutamate metabolism; Glycine, serine and threonine metabolism; Monobactam biosynthesis; Cysteine and methionine metabolism; Valine, leucine and isoleucine degradation; Valine, leucine and isoleucine biosynthesis; Lysine biosynthesis; Penicillin and cephalosporin biosynthesis; Carbapenem biosynthesis; Histidine metabolism; Tryptophan metabolism; Phenylalanine, tyrosine and tryptophan biosynthesis; Novobiocin biosynthesis; Cyanoamino acid metabolism; Starch and sucrose metabolism; Streptomycin biosynthesis; Glycerophospholipid metabolism; alpha-Linolenic acid metabolism; Glyoxylate and dicarboxylate metabolism; Butanoate metabolism; Riboflavin metabolism; Pantothenate and CoA biosynthesis; Porphyrin metabolism; Terpenoid backbone biosynthesis; Carotenoid biosynthesis; Sesquiterpenoid and triterpenoid biosynthesis; Biosynthesis of various plant secondary metabolites
